glyphosate degradation II in an organism or community that the file does not name
Subsystem of Leptolyngbya_sp.O-77 (paromita98/RECONSTRUCTION-OF-GENOME-SCALE-METABOLIC-MODEL), a genome-scale metabolic model of an organism or community that the file does not name. It holds 5 reactions and 1 gene.

reaction | equation | compartment | EC | gene rule | PMID
glycine:oxygen oxidoreductase (deaminating) | H2O + O2 + Glycine -> Glyoxalate + NH3 + H2O2 | cytosol | 1.4.3.3, 1.4.3.19 | NZ_AP017367_1_6281_4593 | -
D-alanine:oxygen oxidoreductase (deaminating) | H2O + O2 + D-Alanine -> Pyruvate + NH3 + H2O2 | cytosol | 1.4.3.3, 1.4.3.19 | NZ_AP017367_1_6281_4593 | -
sarcosine:oxygen oxidoreductase (deaminating) | H2O + O2 + Sarcosine -> Glyoxalate + H2O2 + Methanamine | cytosol | 1.4.3.3, 1.4.3.19 | NZ_AP017367_1_6281_4593 | -
N-ethylglycine:oxygen oxidoreductase (deaminating) | H2O + O2 + N-Ethylglycine -> Glyoxalate + H2O2 + Ethylamine | cytosol | 1.4.3.3, 1.4.3.19 | NZ_AP017367_1_6281_4593 | -
glycine oxidase | O2 + Glycine -> H+ + H2O2 + Iminoglycine | cytosol | 1.4.3.3, 1.4.3.19 | NZ_AP017367_1_6281_4593 | -